GCA_030296915.1 (dienerlab/2026_strain_course): PWY-8072
Organism: an organism or community that the file does not name
6 reactions and 2 genes.

- L-Alanine <=> D-Alanine in the cytosol. alanine racemase (EC 5.1.1.10, 5.1.1.1), encoded by AP028031_1_1093 or AP028031_1_1370.
- L-Glutamine <=> D-Glutamine in the cytosol. glutamine racemase (EC 5.1.1.10, 5.1.1.1), encoded by AP028031_1_1093 or AP028031_1_1370.
- L-Serine <=> D-Serine in the cytosol. serine racemase (EC 5.1.1.10, 5.1.1.1), encoded by AP028031_1_1093 or AP028031_1_1370.
- Ornithine <=> D-Ornithine in the cytosol. ornithine racemase (EC 5.1.1.10, 5.1.1.1), encoded by AP028031_1_1093 or AP028031_1_1370.
- L-Cysteine <=> D-Cysteine in the cytosol. 2-Amino-3-mercaptopropionic acid racemase (EC 5.1.1.10, 5.1.1.1), encoded by AP028031_1_1093 or AP028031_1_1370.
- L-Amino acid <=> D-Amino acid in the cytosol. amino-acid racemase (EC 5.1.1.10, 5.1.1.1), encoded by AP028031_1_1093 or AP028031_1_1370.